Strigol biosynthesis,MetaCyc:5-deoxystrigol biosynthesis in Arabidopsis thaliana
Subsystem of ArabidopsisCoreModel (emilpaulitz/PCM), a genome-scale metabolic model of Arabidopsis thaliana. It holds 3 reactions and 3 genes.

1. beta-carotene 9-cis-all-trans isomerase (R10282), EC 5.2.1.14
   beta-Carotene <=> 9-cis-beta-Carotene  (chloroplast)
   Genes: D27

2. 9-cis-beta-carotene:O2 oxidoreductase (9',10'-cleaving) (R10557), EC 1.13.11.68
   O2 + 9-cis-beta-Carotene <=> 9-cis-10'-Apo-beta-carotenal + beta-Ionone  (chloroplast)
   Genes: CCD7

3. 9-cis-10'-apo-beta-carotenal:O2 oxidoreductase (14,15-cleaving, carlactone-forming) (R10558), EC 1.13.11.69
   2 O2 + 9-cis-10'-Apo-beta-carotenal <=> Carlactone + (2E,4E,6E)-7-Hydroxy-4-methylhepta-2,4,6-trienal  (chloroplast)
   Genes: CCD8

Genes: D27, CCD7, CCD8